Pantothenate and CoA biosynthesis in Lactiplantibacillus plantarum WCFS1
Subsystem of model_Lplantarum_diamond_sampler (BioSystemsUM/merlinv4_paper), a genome-scale metabolic model of Lactiplantibacillus plantarum WCFS1. It holds 9 reactions and 8 genes.

reaction | equation | compartment | EC | gene rule | PMID
L-Valine + 2-Oxoglutarate <=> 3-Methyl-2-oxobutanoic acid + L-Glutamate | 2-Oxoglutarate + L-Valine <=> L-Glutamate + 3-Methyl-2-oxobutanoic acid | inside | 2.6.1.42, 2.6.1.6 | lp_2390 | -
3-Aminopropanal + NAD+ + H2O <=> beta-Alanine + NADH + H+ | H2O + 3-Aminopropanal + NAD+ <=> H+ + beta-Alanine + NADH | inside | 1.2.1.19, 1.2.1.5, 1.2.1.3 | lp_2873 | -
L-Aspartate <=> beta-Alanine + CO2 | L-Aspartate <=> beta-Alanine + CO2 | inside | 4.1.1.15, 4.1.1.11 | lp_0579 | -
ATP + N-((R)-Pantothenoyl)-L-cysteine <=> ADP + (R)-4'-Phosphopantothenoyl-L-cysteine | ATP + N-((R)-Pantothenoyl)-L-cysteine <=> (R)-4'-Phosphopantothenoyl-L-cysteine + ADP | inside | 2.7.1.33 | lp_0913 | -
ATP + Pantothenate <=> ADP + D-4'-Phosphopantothenate | Pantothenate + ATP <=> ADP + D-4'-Phosphopantothenate | inside | 2.7.1.33 | lp_0913 | -
ATP + Pantetheine <=> ADP + Pantetheine 4'-phosphate | ATP + Pantetheine <=> Pantetheine 4'-phosphate + ADP | inside | 2.7.1.34, 2.7.1.33 | lp_0913 | -
ATP + Pantetheine 4'-phosphate <=> Diphosphate + Dephospho-CoA | Pantetheine 4'-phosphate + ATP <=> Diphosphate + Dephospho-CoA | inside | 2.7.7.3 | lp_2133 | -
ATP + Dephospho-CoA <=> ADP + CoA | ATP + Dephospho-CoA <=> ADP + CoA | inside | 2.7.1.24 | lp_1510 | -
(R)-Pantoate + NADP+ <=> 2-Dehydropantoate + NADPH + H+ | (R)-Pantoate + NADP+ <=> H+ + NADPH + 2-Dehydropantoate | inside | 1.1.1.169 | lp_2532 or lp_2788 | -